iRH830_blood.smbl (St659/SodalisFBAEvolution): Murein Recycling
Organism: an organism or community that the file does not name
8 reactions.
The model file names no subsystems; reactions are grouped by the subsystem or pathway that their identifiers have in BiGG, VMH, KEGG or MetaCyc, so a group may be only a fragment of its pathway.

reaction | equation | compartment | EC | gene rule | PMID
AM4PA: Anhydrous-N-Acetylmuramyl-tetrapeptide amidase | 1,6-anhydrous-N-Acetylmuramyl-tetrapeptide + H2O => L-alanine-D-glutamate-meso-2,6-diaminoheptanedioate-D-alanine + 1,6-anhydrous-N-Acetylmuramate | cytosol | - | - | -
UM4PL: UDP-N-acetylmuramate:L-alanyl-gamma-D-glutamyl-meso-diaminopimelate-D-alanine ligase | L-alanine-D-glutamate-meso-2,6-diaminoheptanedioate-D-alanine + ATP C10H12N5O13P3 + UDP-N-acetylmuramate => ADP C10H12N5O10P2 + H+ + Phosphate + UDP-N-acetylmuramoyl-L-alanyl-D-gamma-glutamyl-meso-2,6-diaminopimelate-D-alanine | cytosol | - | - | -
ANHMK: 1,6-anhydrous-N-Acetylmuramate kinase | 1,6-anhydrous-N-Acetylmuramate + ATP C10H12N5O13P3 + H2O => N-acetylmuramate 6-phosphate + ADP C10H12N5O10P2 + H+ | cytosol | - | - | -
LALGP: L-alanyl-gamma-L-glutamate peptidase | L-alanine-L-glutamate + H2O => L-Alanine + L-Glutamate | cytosol | 3.4.13.18 | - | -
MDDEP4pp: Murein D,D-endopeptidase (murein4px4px4p) (periplasm) | H2O + Three disacharide linked murein units (tetrapeptide crosslinked tetrapeptide (A2pm->D-ala) & tetrapeptide corsslinked tetrapeptide (A2pm->D-ala)) (middle of chain) => Three disacharide linked murein units (tetrapeptide crosslinked tetrapeptide (A2pm->D-ala), one uncrosslinked tetrapaptide) (middle of chain) | periplasm | - | - | -
MLTGY4pp: Murein lytic transglycosylase (murein4px4p4p) (periplasm) | Three disacharide linked murein units (tetrapeptide crosslinked tetrapeptide (A2pm->D-ala), one uncrosslinked tetrapaptide) (middle of chain) => N-Acetyl-D-glucosamine(anhydrous)N-Acetylmuramyl-tetrapeptide + Two disacharide linked murein units, tetrapeptide corsslinked tetrapeptide (A2pm->D-ala) (middle of chain) | periplasm | - | - | -
AGM4PApp: N-Acetyl-D-glucosamine(anhydrous)N-Acetylmuramyl-tetrapeptide amidase (periplasm) | N-Acetyl-D-glucosamine(anhydrous)N-Acetylmuramyl-tetrapeptide + H2O => L-alanine-D-glutamate-meso-2,6-diaminoheptanedioate-D-alanine + N-Acetyl-D-glucosamine(anhydrous)N-Acetylmuramic acid | periplasm | - | - | -
AGMt2pp: GlcNAc-anhMurNAc transport in via proton symport (periplasm) | N-Acetyl-D-glucosamine(anhydrous)N-Acetylmuramic acid [periplasm] + H+ [periplasm] => N-Acetyl-D-glucosamine(anhydrous)N-Acetylmuramic acid [cytosol] + H+ [cytosol] | several | - | - | -